B3R18 (sirno/niche_expansion_data): Lipids
Organism: an organism or community that the file does not name
7 reactions and 12 genes.
The model file names no subsystems; reactions are grouped by the subsystem or pathway that their identifiers have in BiGG, VMH, KEGG or MetaCyc, so a group may be only a fragment of its pathway.

reaction | equation | compartment | EC | gene rule | PMID
ACACT5r_1: Acetyl CoA C acyltransferase  decanoyl CoA | Acetyl-CoA + Decanoyl CoA <-> 3-Oxododecanoyl-CoA + Coenzyme A | cytosol | 2.3.1.16 | SEED_fig_6666666_289155_peg_2733 | -
ACACT6r_1: Acetyl CoA C acyltransferase  dodecanoyl CoA | Acetyl-CoA + Dodecanoyl CoA n C120CoA <-> 3-Oxotetradecanoyl-CoA + Coenzyme A | cytosol | - | SEED_fig_6666666_289155_peg_2733 | -
ACOAD20: Acyl CoA dehydrogenase  2 methylbutnoyl CoA | O2 + 2 2-Methylbutanoyl-CoA -> 2 H2O + 2 Trans-2-Methylbut-2-enoyl-CoA | cytosol | 1.3.99.2 | SEED_fig_6666666_289155_peg_1979 or SEED_fig_6666666_289155_peg_2734 | -
ACOAD4_1: Acyl CoA dehydrogenase  decanoyl CoA | Nicotinamide adenine dinucleotide + Decanoyl CoA <-> Trans-Dec-2-enoyl-CoA + H+ + Nicotinamide adenine dinucleotide - reduced | cytosol | 1.1.1, 1.3.99.3 | SEED_fig_6666666_289155_peg_3550 | -
ACOAD5_1: Acyl CoA dehydrogenase  dodecanoyl CoA | Nicotinamide adenine dinucleotide + Dodecanoyl CoA n C120CoA <-> H+ + Nicotinamide adenine dinucleotide - reduced + Trans Dodec 2 enoyl CoA | cytosol | - | SEED_fig_6666666_289155_peg_3550 | -
HACOADr: 3 hydroxyacyl CoA dehydrogenase | Nicotinamide adenine dinucleotide + 3-Hydroxy-2-methylpropanoate -> H+ + Nicotinamide adenine dinucleotide - reduced + S Methylmalonate semialdehyde | cytosol | - | SEED_fig_6666666_289155_peg_2731 | -
KAS2: B-ketoacyl synthetase (n-C14:0) | Acetyl-CoA + 17 H+ + 6 Malonyl-CoA + 12 Nicotinamide adenine dinucleotide phosphate - reduced -> 6 CO2 + 7 Coenzyme A + 5 H2O + 12 Nicotinamide adenine dinucleotide phosphate + Tetradecanoate (n-C14:0) | cytosol | 2.3.1.41 | (SEED_fig_6666666_289155_peg_1073 and SEED_fig_6666666_289155_peg_227) or (SEED_fig_6666666_289155_peg_1073 and SEED_fig_6666666_289155_peg_1714 and SEED_fig_6666666_289155_peg_1924 and SEED_fig_6666666_289155_peg_268 and SEED_fig_6666666_289155_peg_2829) or (SEED_fig_6666666_289155_peg_1073 and SEED_fig_6666666_289155_peg_1714 and SEED_fig_6666666_289155_peg_227 and SEED_fig_6666666_289155_peg_2608 and SEED_fig_6666666_289155_peg_268) | -

Genes: SEED_fig_6666666_289155_peg_2733, SEED_fig_6666666_289155_peg_1979, SEED_fig_6666666_289155_peg_2734, SEED_fig_6666666_289155_peg_3550, SEED_fig_6666666_289155_peg_2731, SEED_fig_6666666_289155_peg_1073, SEED_fig_6666666_289155_peg_227, SEED_fig_6666666_289155_peg_1714, SEED_fig_6666666_289155_peg_1924, SEED_fig_6666666_289155_peg_268, SEED_fig_6666666_289155_peg_2829, SEED_fig_6666666_289155_peg_2608